Valine, leucine and isoleucine biosynthesis - Streptomyces sp. ICC1
KEGG pathway stii00290
Organism: Streptomyces sp. ICC1 (Prokaryotes > Bacteria > Actinomycetota > Streptomyces)
The steps and any description are KEGG's general ones. This genome's genes are matched to them by orthology.
Only part of this genome's gene assignments is listed here.
Class: Metabolism > Amino acid metabolism

[Leucine biosynthesis, 2-oxoisovalerate => 2-oxoisocaproate (module M00432, complete in this genome)]
(1) 3-Methyl-2-oxobutanoic acid + Acetyl-CoA => alpha-Isopropylmalate. Reaction R01213.
(2) alpha-Isopropylmalate <=> (2R,3S)-3-Isopropylmalate. alpha-Isopropylmalate <=> 2-Isopropylmaleate + H2O (R03968, EC 4.2.1.33). Catalysed by 3-isopropylmalate/(R)-2-methylmalate dehydratase large subunit: leuC (DRB96_23330); 3-isopropylmalate/(R)-2-methylmalate dehydratase small subunit: leuD (DRB96_23335). Then: (2R,3S)-3-Isopropylmalate <=> 2-Isopropylmaleate + H2O (R04001, EC 4.2.1.33). Catalysed by 3-isopropylmalate/(R)-2-methylmalate dehydratase large subunit: leuC; 3-isopropylmalate/(R)-2-methylmalate dehydratase small subunit: leuD.
(3) (2R,3S)-3-Isopropylmalate => 4-Methyl-2-oxopentanoate. Reaction R04426 then R01652.

[Further reactions]
- 3-Methyl-2-oxobutanoic acid => L-Valine. L-Valine + 2-Oxoglutarate <=> 3-Methyl-2-oxobutanoic acid + L-Glutamate (R01214, EC 2.6.1.42). Catalysed by branched-chain amino acid aminotransferase: DRB96_09560, DRB96_24910.
- (S)-3-Methyl-2-oxopentanoic acid => L-Isoleucine. L-Isoleucine + 2-Oxoglutarate <=> (S)-3-Methyl-2-oxopentanoic acid + L-Glutamate (R02199, EC 2.6.1.42). Catalysed by branched-chain amino acid aminotransferase: DRB96_09560, DRB96_24910.
- (R)-2-Methylmalate => 2-Methylmaleate. (R)-2-Methylmalate <=> 2-Methylmaleate + H2O (R03896, EC 4.2.1.35). Catalysed by 3-isopropylmalate/(R)-2-methylmalate dehydratase large subunit: leuC; 3-isopropylmalate/(R)-2-methylmalate dehydratase small subunit: leuD.
- 2-Methylmaleate => D-erythro-3-Methylmalate. 2-Methylmaleate + H2O <=> D-erythro-3-Methylmalate (R03898, EC 4.2.1.35). Catalysed by 3-isopropylmalate/(R)-2-methylmalate dehydratase large subunit: leuC; 3-isopropylmalate/(R)-2-methylmalate dehydratase small subunit: leuD.
- 3-Methyl-2-oxobutanoic acid <=> L-Valine. L-Valine + Pyruvate <=> 3-Methyl-2-oxobutanoic acid + L-Alanine (R01215, EC 2.6.1.66). Catalysed by alanine-synthesizing transaminase: DRB96_29325.
- L-Leucine <=> 4-Methyl-2-oxopentanoate. L-Leucine + 2-Oxoglutarate <=> 4-Methyl-2-oxopentanoate + L-Glutamate (R01090, EC 2.6.1.42). Catalysed by branched-chain amino acid aminotransferase: DRB96_09560, DRB96_24910.

[Modules complete in this genome]
- Valine/isoleucine biosynthesis, pyruvate => valine / 2-oxobutanoate => isoleucine (M00019)
- Isoleucine biosynthesis, threonine => 2-oxobutanoate => isoleucine (M00570)
- Leucine biosynthesis, 2-oxoisovalerate => 2-oxoisocaproate (M00432)
